Model_iJB785 (dwelkie/iJB785-Matlab-2016-PNAS): Extracellular exchange
Organism: Synechococcus elongatus PCC 7942 = FACHB-805
44 reactions.

Boundary reactions, extracellular space, both ways: H2O; Oxygen; CO2; Cobalt ion; Zinc; Sulfate; Calcium; ammonium ion; Manganese; HCO3-; Magnesium; Copper; Potassium; Nitrate; Fe3+; Molybdate; Sodium; H+; Orthophosphate.

Boundary reactions, extracellular space, enters the system: L-Leucine; photon (400nm-420nm); photon (420nm-440nm); photon (440nm-460nm); photon (460nm-480nm); photon (480nm-500nm); photon (500nm-520nm); photon (520nm-540nm); photon (540nm-560nm); photon (560nm-580nm); photon (580nm-600nm); photon (600nm-620nm); photon (620nm-640nm); photon (640nm-660nm); photon (660nm-680nm); photon (680nm-700nm).

Boundary reactions, extracellular space, leaves the system: Spermidine; L-Arginine; L-Glutamine; Putrescine; Fe2+; Nickel; Cyanate; Methanol; Chloride.